One subsystem of KBase model GCF_000463505.1, a genome-scale metabolic model of Streptococcus anginosus C238: 9 reactions and 8 genes.
The model file names no subsystems; reactions are grouped by the subsystem or pathway that their identifiers have in BiGG, VMH, KEGG or MetaCyc, so a group may be only a fragment of its pathway.

1. L-Alanine:NAD+ oxidoreductase (deaminating), EC 1.4.1.1
   H2O + NAD + L-Alanine <=> NADH + NH3 + Pyruvate + H+  (cytosol)
   Genes: SANR_RS04675

2. L-Aspartate ammonia-lyase, EC 3.5.1.38, 4.3.1.1
   NH3 + Fumarate => L-Aspartate  (cytosol)

3. L-Aspartate:2-oxoglutarate aminotransferase, EC 2.6.1.1
   2-Oxoglutarate + L-Aspartate <=> L-Glutamate + Oxaloacetate  (cytosol)
   Genes: SANR_RS05600 and SANR_RS02470

4. L-glutamine:D-fructose-6-phosphate isomerase (deaminating), EC 2.6.1.16
   L-Glutamine + D-fructose-6-phosphate <=> L-Glutamate + D-Glucosamine phosphate  (cytosol)
   Genes: SANR_RS01210

5. L-Glutamate:ammonia ligase (ADP-forming), EC 6.3.1.2
   ATP + NH3 + L-Glutamate => ADP + Phosphate + L-Glutamine + H+  (cytosol)
   Genes: SANR_RS01155

6. L-Glutamate:NADP+ oxidoreductase (transaminating), EC 1.4.1.13
   NADP + 2 L-Glutamate <=> NADPH + 2-Oxoglutarate + L-Glutamine + H+  (cytosol)
   Genes: SANR_RS02440

7. L-Glutamate:NADP+ oxidoreductase (deaminating), EC 1.4.1.3, 1.4.1.4
   H2O + NADP + L-Glutamate <=> NADPH + NH3 + 2-Oxoglutarate + H+  (cytosol)
   Genes: SANR_RS09465

8. L-aspartate:L-glutamine amido-ligase (AMP-forming), EC 6.3.5.4
   H2O + ATP + L-Aspartate + L-Glutamine => PPi + AMP + L-Glutamate + 2 H+ + L-Asparagine  (cytosol)

9. L-Asparagine amidohydrolase, EC 3.5.1.1, 3.5.1.38
   H2O + L-Asparagine => NH3 + L-Aspartate  (cytosol)
   Genes: SANR_RS08535

Genes: SANR_RS01210, SANR_RS01155, SANR_RS09465, SANR_RS04675, SANR_RS05600, SANR_RS02470, SANR_RS02440, SANR_RS08535

Subsystem: Alanine, aspartate and glutamate metabolism